One subsystem of AGORA2 Escherichia coli P0302293 9, a genome-scale metabolic model of Escherichia coli P0302293 9, version 2.01: 190 reactions and 28 genes (part 2 of 2).

98. anteisoheptadecanoyl-CDPdiacylglycerolsn-glycerol-3-phosphate 3-phosphatidyltransferase, EC 2.7.8.5
   CDP-1,2-dianteisoheptadecanoylglycerol (14-methyl-hexadecanoyl, anteiso-C17) + Glycerol 3-phosphate => CMP + H+ + Phosphatidylglycerophosphate (14-methyl-hexadecanoyl, anteiso-C17)  (cytosol)
   Genes: ECP03022939_RS07560 or ECP03022939_RS08900

99. anteisoheptadecanoyl-Phosphatidylglycerophosphate phosphohydrolase, EC 3.1.3.27
   H2O + Phosphatidylglycerophosphate (14-methyl-hexadecanoyl, anteiso-C17) => Phosphatidylglycerol (14-methyl-hexadecanoyl, anteiso-C17) + phosphate  (cytosol)
   Genes: ECP03022939_RS02155 or ECP03022939_RS07010

100. anteisoheptadecanoyl-CDPdiacylglycerol-serine O-phosphatidyltransferase, EC 2.7.8.8
   CDP-1,2-dianteisoheptadecanoylglycerol (14-methyl-hexadecanoyl, anteiso-C17) + L-serine => CMP + H+ + Phosphatidylserine (14-methyl-hexadecanoyl, anteiso-C17)  (cytosol)
   Genes: ECP03022939_RS12745

101. anteisoheptadecanoyl-phosphatidylserine decarboxylase, EC 4.1.1.65
   H+ + Phosphatidylserine (14-methyl-hexadecanoyl, anteiso-C17) => CO2 + Phosphatidylethanolamine (14-methyl-hexadecanoyl, anteiso-C17)  (cytosol)
   Genes: ECP03022939_RS22815

102. isotetradecanoyl-glycerol-3-phosphate O-acyltransferase, EC 2.3.1.15
   Glycerol 3-phosphate + H+ + fa1coa,Iso-C14:0 CoA Isotetradecanoyl-CoA => 1-isotetradecanoyl-sn-glycerol 3-phosphate (12-methyl-tridecanoyl, iso-C14) + CoA  (cytosol)
   Genes: ECP03022939_RS22215 or (ECP03022939_RS15755 and ECP03022939_RS05470)

103. isotetradecanoyl-1-acylglycerol-3-phosphate O-acyltransferase, EC 2.3.1.51
   1-isotetradecanoyl-sn-glycerol 3-phosphate (12-methyl-tridecanoyl, iso-C14) + fa1coa,Iso-C14:0 CoA Isotetradecanoyl-CoA => CoA + H+ + 1,2-diisotetradecanoyl-sn-glycerol 3-phosphate (12-methyl-tridecanoyl, iso-C14)  (cytosol)
   Genes: ECP03022939_RS15500

104. isotetradecanoyl-phosphatidate cytidylyltransferase, EC 2.7.7.41
   CTP + H+ + 1,2-diisotetradecanoyl-sn-glycerol 3-phosphate (12-methyl-tridecanoyl, iso-C14) => CDP-1,2-diisotetradecanoylglycerol (12-methyl-tridecanoyl, iso-C14) + Diphosphate  (cytosol)
   Genes: ECP03022939_RS00855 or ECP03022939_RS07565

105. isotetradecanoyl-CDPdiacylglycerolsn-glycerol-3-phosphate 3-phosphatidyltransferase, EC 2.7.8.5
   CDP-1,2-diisotetradecanoylglycerol (12-methyl-tridecanoyl, iso-C14) + Glycerol 3-phosphate => CMP + H+ + Phosphatidylglycerophosphate (12-methyltridecanoyl, iso-C14)  (cytosol)
   Genes: ECP03022939_RS07560 or ECP03022939_RS08900

106. isotetradecanoyl-Phosphatidylglycerophosphate phosphohydrolase, EC 3.1.3.27
   H2O + Phosphatidylglycerophosphate (12-methyltridecanoyl, iso-C14) => Phosphatidylglycerol (12-methyltridecanoyl, iso-C14) + phosphate  (cytosol)
   Genes: ECP03022939_RS02155 or ECP03022939_RS07010

107. isotetradecanoyl-CDPdiacylglycerol-serine O-phosphatidyltransferase, EC 2.7.8.8
   CDP-1,2-diisotetradecanoylglycerol (12-methyl-tridecanoyl, iso-C14) + L-serine => CMP + H+ + Phosphatidylserine (12-methyl-tridecanoyl, iso-C14)  (cytosol)
   Genes: ECP03022939_RS12745

108. isotetradecanoyl-phosphatidylserine decarboxylase, EC 4.1.1.65
   H+ + Phosphatidylserine (12-methyl-tridecanoyl, iso-C14) => CO2 + Phosphatidylethanolamine (12-methyl-tridecanoyl, iso-C14)  (cytosol)
   Genes: ECP03022939_RS22815

109. isopentadecanoyl-glycerol-3-phosphate O-acyltransferase, EC 2.3.1.15
   Glycerol 3-phosphate + H+ + fa3coa,Iso-C15:0 CoA Isopentadecanoyl-CoA => 1-isopentadecanoyl-sn-glycerol 3-phosphate (13-methyl-tetradecanoyl, iso-C15) + CoA  (cytosol)
   Genes: ECP03022939_RS22215 or (ECP03022939_RS15755 and ECP03022939_RS05470)

110. isopentadecanoyl-1-acylglycerol-3-phosphate O-acyltransferase, EC 2.3.1.51
   1-isopentadecanoyl-sn-glycerol 3-phosphate (13-methyl-tetradecanoyl, iso-C15) + fa3coa,Iso-C15:0 CoA Isopentadecanoyl-CoA => CoA + H+ + 1,2-diisopentadecanoyl-sn-glycerol 3-phosphate (13-methyl-tetradecanoyl, iso-C15)  (cytosol)
   Genes: ECP03022939_RS15500

111. isopentadecanoyl-phosphatidate cytidylyltransferase, EC 2.7.7.41
   CTP + H+ + 1,2-diisopentadecanoyl-sn-glycerol 3-phosphate (13-methyl-tetradecanoyl, iso-C15) => CDP-1,2-diisopentadecanoylglycerol (13-methyl-tetradecanoyl, iso-C15) + Diphosphate  (cytosol)
   Genes: ECP03022939_RS00855 or ECP03022939_RS07565

112. isopentadecanoyl-CDPdiacylglycerolsn-glycerol-3-phosphate 3-phosphatidyltransferase, EC 2.7.8.5
   CDP-1,2-diisopentadecanoylglycerol (13-methyl-tetradecanoyl, iso-C15) + Glycerol 3-phosphate => CMP + H+ + Phosphatidylglycerophosphate (13-methyltetradecanoyl, iso-C15)  (cytosol)
   Genes: ECP03022939_RS08900 or ECP03022939_RS07560

113. isopentadecanoyl-Phosphatidylglycerophosphate phosphohydrolase, EC 3.1.3.27
   H2O + Phosphatidylglycerophosphate (13-methyltetradecanoyl, iso-C15) => Phosphatidylglycerol (13-methyltetradecanoyl, iso-C15) + phosphate  (cytosol)
   Genes: ECP03022939_RS02155 or ECP03022939_RS07010

114. isopentadecanoyl-CDPdiacylglycerol-serine O-phosphatidyltransferase, EC 2.7.8.8
   CDP-1,2-diisopentadecanoylglycerol (13-methyl-tetradecanoyl, iso-C15) + L-serine => CMP + H+ + Phosphatidylserine (13-methyl-tetradecanoyl, iso-C15)  (cytosol)
   Genes: ECP03022939_RS12745

115. isopentadecanoyl-phosphatidylserine decarboxylase, EC 4.1.1.65
   H+ + Phosphatidylserine (13-methyl-tetradecanoyl, iso-C15) => CO2 + Phosphatidylethanolamine (13-methyl-tetradecanoyl, iso-C15)  (cytosol)
   Genes: ECP03022939_RS22815

116. isohexadecanoyl-glycerol-3-phosphate O-acyltransferase, EC 2.3.1.15
   Glycerol 3-phosphate + H+ + fa6coa,Iso-C16:0 CoA Isohexadecanoyl-CoA => 1-isohexadecanoyl-sn-glycerol 3-phosphate (14-methyl-pentadecanoyl, iso-C16) + CoA  (cytosol)
   Genes: ECP03022939_RS22215 or (ECP03022939_RS05470 and ECP03022939_RS15755)

117. isohexadecanoyl-1-acylglycerol-3-phosphate O-acyltransferase, EC 2.3.1.51
   1-isohexadecanoyl-sn-glycerol 3-phosphate (14-methyl-pentadecanoyl, iso-C16) + fa6coa,Iso-C16:0 CoA Isohexadecanoyl-CoA => CoA + H+ + 1,2-diisohexadecanoyl-sn-glycerol 3-phosphate (14-methyl-pentadecanoyl, iso-C16)  (cytosol)
   Genes: ECP03022939_RS15500

118. isohexadecanoyl-phosphatidate cytidylyltransferase, EC 2.7.7.41
   CTP + H+ + 1,2-diisohexadecanoyl-sn-glycerol 3-phosphate (14-methyl-pentadecanoyl, iso-C16) => CDP-1,2-diisohexadecanoylglycerol (14-methyl-pentadecanoyl, iso-C16) + Diphosphate  (cytosol)
   Genes: ECP03022939_RS07565 or ECP03022939_RS00855

119. isohexadecanoyl-CDPdiacylglycerolsn-glycerol-3-phosphate 3-phosphatidyltransferase, EC 2.7.8.5
   CDP-1,2-diisohexadecanoylglycerol (14-methyl-pentadecanoyl, iso-C16) + Glycerol 3-phosphate => CMP + H+ + Phosphatidylglycerophosphate (14-methylpentadecanoyl, iso-C16)  (cytosol)
   Genes: ECP03022939_RS08900 or ECP03022939_RS07560

120. isohexadecanoyl-Phosphatidylglycerophosphate phosphohydrolase, EC 3.1.3.27
   H2O + Phosphatidylglycerophosphate (14-methylpentadecanoyl, iso-C16) => Phosphatidylglycerol (14-methylpentadecanoyl, iso-C16) + phosphate  (cytosol)
   Genes: ECP03022939_RS02155 or ECP03022939_RS07010

121. isohexadecanoyl-CDPdiacylglycerol-serine O-phosphatidyltransferase, EC 2.7.8.8
   CDP-1,2-diisohexadecanoylglycerol (14-methyl-pentadecanoyl, iso-C16) + L-serine => CMP + H+ + Phosphatidylserine (14-methyl-pentadecanoyl, iso-C16)  (cytosol)
   Genes: ECP03022939_RS12745

122. isohexadecanoyl-phosphatidylserine decarboxylase, EC 4.1.1.65
   H+ + Phosphatidylserine (14-methyl-pentadecanoyl, iso-C16) => CO2 + Phosphatidylethanolamine (14-methyl-pentadecanoyl, iso-C16)  (cytosol)
   Genes: ECP03022939_RS22815

123. isoheptadecanoyl-glycerol-3-phosphate O-acyltransferase, EC 2.3.1.15
   Glycerol 3-phosphate + fa11coa, Iso-C17:0 CoA Isoheptadecanoyl-CoA => 1-isoheptadecanoyl-sn-glycerol 3-phosphate (15-methyl-hexadecanoyl, iso-C17) + CoA  (cytosol)
   Genes: ECP03022939_RS22215 or (ECP03022939_RS05470 and ECP03022939_RS15755)

124. isoheptadecanoyl-1-acylglycerol-3-phosphate O-acyltransferase, EC 2.3.1.51
   1-isoheptadecanoyl-sn-glycerol 3-phosphate (15-methyl-hexadecanoyl, iso-C17) + fa11coa, Iso-C17:0 CoA Isoheptadecanoyl-CoA => CoA + 1,2-diisoheptadecanoyl-sn-glycerol 3-phosphate (15-methyl-hexadecanoyl, iso-C17)  (cytosol)
   Genes: ECP03022939_RS15500

125. isoheptadecanoyl-phosphatidate cytidylyltransferase, EC 2.7.7.41
   CTP + H+ + 1,2-diisoheptadecanoyl-sn-glycerol 3-phosphate (15-methyl-hexadecanoyl, iso-C17) => CDP-1,2-diisoheptadecanoylglycerol (15-methyl-hexadecanoyl, iso-C17) + Diphosphate  (cytosol)
   Genes: ECP03022939_RS00855 or ECP03022939_RS07565

126. isoheptadecanoyl-CDPdiacylglycerolsn-glycerol-3-phosphate 3-phosphatidyltransferase, EC 2.7.8.5
   CDP-1,2-diisoheptadecanoylglycerol (15-methyl-hexadecanoyl, iso-C17) + Glycerol 3-phosphate => CMP + H+ + Phosphatidylglycerophosphate (15-methyl-hexadecanoyl, iso-C17)  (cytosol)
   Genes: ECP03022939_RS08900 or ECP03022939_RS07560

127. isoheptadecanoyl-Phosphatidylglycerophosphate phosphohydrolase, EC 3.1.3.27
   H2O + Phosphatidylglycerophosphate (15-methyl-hexadecanoyl, iso-C17) => Phosphatidylglycerol (15-methyl-hexadecanoyl, iso-C17) + phosphate  (cytosol)
   Genes: ECP03022939_RS02155 or ECP03022939_RS07010

128. isoheptadecanoyl-CDPdiacylglycerol-serine O-phosphatidyltransferase, EC 2.7.8.8
   CDP-1,2-diisoheptadecanoylglycerol (15-methyl-hexadecanoyl, iso-C17) + L-serine => CMP + H+ + Phosphatidylserine (15-methyl-hexadecanoyl, iso-C17)  (cytosol)
   Genes: ECP03022939_RS12745

129. isoheptadecanoyl-phosphatidylserine decarboxylase, EC 4.1.1.65
   H+ + Phosphatidylserine (15-methyl-hexadecanoyl, iso-C17) => CO2 + Phosphatidylethanolamine (15-methyl-hexadecanoyl, iso-C17)  (cytosol)
   Genes: ECP03022939_RS22815

130. Glycerol-3-Phosphate Dehydrogenase (NAD), EC 1.1.1.94
   Glycerol 3-phosphate + NAD+ <=> Dihydroxyacetone phosphate + H+ + NADH  (cytosol)
   Genes: ECP03022939_RS19880

131. Alkaline Phosphatase, EC 3.1.3.1
   Dihydroxyacetone phosphate + H2O => glycerone + phosphate  (cytosol)
   Genes: ECP03022939_RS01975

132. glycerol-3-phosphate dehydrogenase (NADP), EC 1.1.1.94
   Glycerol 3-phosphate + NADP+ => Dihydroxyacetone phosphate + H+ + NADPH  (cytosol)
   Genes: ECP03022939_RS19880

133. glycerol-3-phosphate dehydrogenase (ubiquinone-8), EC 1.1.99.5
   Glycerol 3-phosphate + Ubiquinone-8 => Dihydroxyacetone phosphate + Ubiquinol-8  (cytosol)
   Genes: ECP03022939_RS17300 or (ECP03022939_RS10550 and ECP03022939_RS10545)

134. glycerol-3-phosphate dehydrogenase (menaquinone-8), EC 1.1.99.5
   Glycerol 3-phosphate + Menaquinone 8 => Dihydroxyacetone phosphate + Menaquinol 8  (cytosol)
   Genes: ECP03022939_RS17300 or (ECP03022939_RS10545 and ECP03022939_RS10550)

135. glycerol-3-phosphate dehydrogenase (demethylmenaquinone-8), EC 1.1.99.5
   2-Demethylmenaquinone 8 + Glycerol 3-phosphate => 2-Demethylmenaquinol 8 + Dihydroxyacetone phosphate  (cytosol)
   Genes: ECP03022939_RS17300 or (ECP03022939_RS10545 and ECP03022939_RS10550)

136. glycerol 3 phosphate dehydrogenase FAD irreversible
   FAD + Glycerol 3-phosphate => Dihydroxyacetone phosphate + FADH2  (cytosol)
   Genes: ECP03022939_RS10550 or ECP03022939_RS17300 or ECP03022939_RS10545

137. Phosphatidylserine syntase (n-C14:0), EC 2.7.8.8
   CDP-1,2-ditetradecanoylglycerol + L-serine => CMP + H+ + phosphatidylserine (ditetradecanoyl, n-C14:0)  (cytosol)
   Genes: ECP03022939_RS12745

138. Phosphatidylserine decarboxylase (n-C14:0), EC 4.1.1.65
   H+ + phosphatidylserine (ditetradecanoyl, n-C14:0) => CO2 + phosphatidylethanolamine (ditetradecanoyl, n-C14:0)  (cytosol)
   Genes: ECP03022939_RS22815

139. 6-carboxyhexanoate-CoA ligase, EC 6.2.1.14
   ATP + CoA + Pimelate => AMP + Pimeloyl-CoA + Diphosphate  (cytosol)

140. diacylglycerol kinase (n-C12:0), EC 2.7.1.107
   1,2-Diacyl-sn-glycerol (didodecanoyl, n-C12:0) + ATP => ADP + H+ + 1,2-didodecanoyl-sn-glycerol 3-phosphate  (cytosol)
   Genes: ECP03022939_RS22220

141. diacylglycerol kinase (n-C14:0), EC 2.7.1.107
   1,2-Diacyl-sn-glycerol (ditetradecanoyl, n-C14:0) + ATP => ADP + H+ + 1,2-ditetradecanoyl-sn-glycerol 3-phosphate  (cytosol)
   Genes: ECP03022939_RS22220

142. diacylglycerol kinase (n-C14:1), EC 2.7.1.107
   1,2-Diacyl-sn-glycerol (ditetradec-7-enoyl, n-C14:1) + ATP => ADP + H+ + 1,2-ditetradec-7-enoyl-sn-glycerol 3-phosphate  (cytosol)
   Genes: ECP03022939_RS22220

143. diacylglycerol kinase (n-C16:0), EC 2.7.1.107
   1,2-Diacyl-sn-glycerol (dihexadecanoyl, n-C16:0) + ATP => ADP + H+ + 1,2-dihexadecanoyl-sn-glycerol 3-phosphate  (cytosol)
   Genes: ECP03022939_RS22220

144. diacylglycerol kinase (n-C16:1), EC 2.7.1.107
   1,2-Diacyl-sn-glycerol (dihexadec-9-enoyl, n-C16:1) + ATP => ADP + H+ + 1,2-dihexadec-9-enoyl-sn-glycerol 3-phosphate  (cytosol)
   Genes: ECP03022939_RS22220

145. diacylglycerol kinase (n-C18:0), EC 2.7.1.107
   1,2-Diacyl-sn-glycerol (dioctadecanoyl, n-C18:0) + ATP => ADP + H+ + 1,2-dioctadecanoyl-sn-glycerol 3-phosphate  (cytosol)
   Genes: ECP03022939_RS22220

146. diacylglycerol kinase (n-C18:1), EC 2.7.1.107
   1,2-Diacyl-sn-glycerol (dioctadec-11-enoyl, n-C18:1) + ATP => ADP + H+ + 1,2-dioctadec-11-enoyl-sn-glycerol 3-phosphate  (cytosol)
   Genes: ECP03022939_RS22220

147. Glycerophosphodiester Phosphodiesterase (Glycerophosphocholine), EC 3.1.4.2, 3.1.4.46
   sn-Glycero-3-phosphocholine + H2O => Choline + Glycerol 3-phosphate + H+  (cytosol)
   Genes: ECP03022939_RS17415 or ECP03022939_RS10535

148. anteisoheptadecanoyl-Diacylglycerol kinase, EC 2.7.1.107
   1,2-Dianteisoheptadecanoyl-sn-glycerol + ATP => ADP + H+ + 1,2-dianteisoheptadecanoyl-sn-glycerol 3-phosphate (14-methyl-hexadecanoyl, anteiso-C17)  (cytosol)
   Genes: ECP03022939_RS22220

149. anteisopentadecanoyl-Diacylglycerol kinase, EC 2.7.1.107
   1,2-Dianteisopentadecanoyl-sn-glycerol + ATP => ADP + H+ + 1,2-dianteisopentadecanoyl-sn-glycerol 3-phosphate (12-methyl-tetradecanoyl, anteiso-C15)  (cytosol)
   Genes: ECP03022939_RS22220

150. isoheptadecanoyl-Diacylglycerol kinase, EC 2.7.1.107
   1,2-Diisoheptadecanoyl-sn-glycerol + ATP => ADP + H+ + 1,2-diisoheptadecanoyl-sn-glycerol 3-phosphate (15-methyl-hexadecanoyl, iso-C17)  (cytosol)
   Genes: ECP03022939_RS22220

151. isohexadecanoyl-Diacylglycerol kinase, EC 2.7.1.107
   1,2-Diisohexadecanoyl-sn-glycerol + ATP => ADP + H+ + 1,2-diisohexadecanoyl-sn-glycerol 3-phosphate (14-methyl-pentadecanoyl, iso-C16)  (cytosol)
   Genes: ECP03022939_RS22220

152. isopentadecanoyl-Diacylglycerol kinase, EC 2.7.1.107
   1,2-Diisopentadecanoyl-sn-glycerol + ATP => ADP + H+ + 1,2-diisopentadecanoyl-sn-glycerol 3-phosphate (13-methyl-tetradecanoyl, iso-C15)  (cytosol)
   Genes: ECP03022939_RS22220

153. isotetradecanoyl-Diacylglycerol kinase, EC 2.7.1.107
   1,2-Diisotetradecanoyl-sn-glycerol + ATP => ADP + H+ + 1,2-diisotetradecanoyl-sn-glycerol 3-phosphate (12-methyl-tridecanoyl, iso-C14)  (cytosol)
   Genes: ECP03022939_RS22220

154. Lysophospholipase L1 (2-acylglycerophosphoethanolamine, n-C12:0), EC 3.1.1.5
   1-Acyl-sn-glycero-3-phosphoethanolamine (n-C12:0) + H2O => laurate + sn-Glycero-3-phosphoethanolamine + H+  (cytosol)
   Genes: ECP03022939_RS21090

155. Glycerophosphodiester phosphodiesterase (Glycerophosphoethanolamine), EC 3.1.4.46
   sn-Glycero-3-phosphoethanolamine + H2O => Ethanolamine + Glycerol 3-phosphate + H+  (cytosol)
   Genes: ECP03022939_RS17415 or ECP03022939_RS10535

156. Lysophospholipase L1 (2-acylglycerophosphoethanolamine, n-C14:0), EC 3.1.1.5
   1-Acyl-sn-glycero-3-phosphoethanolamine (n-C14:0) + H2O => sn-Glycero-3-phosphoethanolamine + H+ + tetradecanoate (n-C14:0)  (cytosol)
   Genes: ECP03022939_RS21090

157. Lysophospholipase L1 (2-acylglycerophosphoethanolamine, n-C14:1), EC 3.1.1.5
   1-Acyl-sn-glycero-3-phosphoethanolamine (n-C14:1) + H2O => sn-Glycero-3-phosphoethanolamine + H+ + tetradecenoate (n-C14:1)  (cytosol)
   Genes: ECP03022939_RS21090

158. Lysophospholipase L1 (2-acylglycerophosphoethanolamine, n-C16:0), EC 3.1.1.5
   1-Acyl-sn-glycero-3-phosphoethanolamine (n-C16:0) + H2O => sn-Glycero-3-phosphoethanolamine + H+ + Hexadecanoate (n-C16:0)  (cytosol)
   Genes: ECP03022939_RS21090

159. Lysophospholipase L1 (2-acylglycerophosphoethanolamine, n-C16:1), EC 3.1.1.5
   1-Acyl-sn-glycero-3-phosphoethanolamine (n-C16:1) + H2O => sn-Glycero-3-phosphoethanolamine + H+ + Hexadecenoate (n-C16:1)  (cytosol)
   Genes: ECP03022939_RS21090

160. Lysophospholipase L1 (2-acylglycerophosphoethanolamine, n-C18:0), EC 3.1.1.5
   1-Acyl-sn-glycero-3-phosphoethanolamine (n-C18:0) + H2O => sn-Glycero-3-phosphoethanolamine + H+ + octadecanoate (n-C18:0)  (cytosol)
   Genes: ECP03022939_RS21090

161. Lysophospholipase L1 (2-acylglycerophosphoethanolamine, n-C18:1), EC 3.1.1.5
   1-Acyl-sn-glycero-3-phosphoethanolamine (n-C18:1) + H2O => sn-Glycero-3-phosphoethanolamine + H+ + octadecenoate (n-C18:1)  (cytosol)
   Genes: ECP03022939_RS21090

162. Lysophospholipase L1 (2-acylglycerophosphoglycerol, n-C12:0), EC 3.1.1.5
   1-Acyl-sn-glycero-3-phosphoglycerol (n-C12:0) + H2O => laurate + Glycerophosphoglycerol + H+  (cytosol)
   Genes: ECP03022939_RS21090

163. Glycerophosphodiester phosphodiesterase (Glycerophosphoglycerol), EC 3.1.4.46
   Glycerophosphoglycerol + H2O => Glycerol 3-phosphate + Glycerol + H+  (cytosol)
   Genes: ECP03022939_RS17415 or ECP03022939_RS10535

164. Lysophospholipase L1 (2-acylglycerophosphoglycerol, n-C14:0), EC 3.1.1.5
   1-Acyl-sn-glycero-3-phosphoglycerol (n-C14:0) + H2O => Glycerophosphoglycerol + H+ + tetradecanoate (n-C14:0)  (cytosol)
   Genes: ECP03022939_RS21090

165. Lysophospholipase L1 (2-acylglycerophosphoglycerol, n-C14:1), EC 3.1.1.5
   1-Acyl-sn-glycero-3-phosphoglycerol (n-C14:1) + H2O => Glycerophosphoglycerol + H+ + tetradecenoate (n-C14:1)  (cytosol)
   Genes: ECP03022939_RS21090

166. Lysophospholipase L1 (2-acylglycerophosphoglycerol, n-C16:0), EC 3.1.1.5
   1-Acyl-sn-glycero-3-phosphoglycerol (n-C16:0) + H2O => Glycerophosphoglycerol + H+ + Hexadecanoate (n-C16:0)  (cytosol)
   Genes: ECP03022939_RS21090

167. Lysophospholipase L1 (2-acylglycerophosphoglycerol, n-C16:1), EC 3.1.1.5
   1-Acyl-sn-glycero-3-phosphoglycerol (n-C16:1) + H2O => Glycerophosphoglycerol + H+ + Hexadecenoate (n-C16:1)  (cytosol)
   Genes: ECP03022939_RS21090

168. Lysophospholipase L1 (2-acylglycerophosphoglycerol, n-C18:0), EC 3.1.1.5
   1-Acyl-sn-glycero-3-phosphoglycerol (n-C18:0) + H2O => Glycerophosphoglycerol + H+ + octadecanoate (n-C18:0)  (cytosol)
   Genes: ECP03022939_RS21090

169. Lysophospholipase L1 (2-acylglycerophosphoglycerol, n-C18:1), EC 3.1.1.5
   1-Acyl-sn-glycero-3-phosphoglycerol (n-C18:1) + H2O => Glycerophosphoglycerol + H+ + octadecenoate (n-C18:1)  (cytosol)
   Genes: ECP03022939_RS21090

170. Lysophospholipase L2 (2-acylglycerophosphotidate, n-C12:0), EC 3.1.1.5
   2-dodecanoyl-sn-glycerol 3-phosphate + H2O => laurate + Glycerol 3-phosphate + 2 H+  (cytosol)
   Genes: ECP03022939_RS21090

171. Lysophospholipase L2 (2-acylglycerophosphotidate, n-C14:0), EC 3.1.1.5
   2-tetradecanoyl-sn-glycerol 3-phosphate + H2O => Glycerol 3-phosphate + 2 H+ + tetradecanoate (n-C14:0)  (cytosol)
   Genes: ECP03022939_RS21090

172. Lysophospholipase L2 (2-acylglycerophosphotidate, n-C14:1), EC 3.1.1.5
   2-tetradec-7-enoyl-sn-glycerol 3-phosphate + H2O => Glycerol 3-phosphate + 2 H+ + tetradecenoate (n-C14:1)  (cytosol)
   Genes: ECP03022939_RS21090

173. Lysophospholipase L2 (2-acylglycerophosphotidate, n-C16:0), EC 3.1.1.5
   2-hexadecanoyl-sn-glycerol 3-phosphate + H2O => Glycerol 3-phosphate + 2 H+ + Hexadecanoate (n-C16:0)  (cytosol)
   Genes: ECP03022939_RS21090

174. Lysophospholipase L2 (2-acylglycerophosphotidate, n-C16:1), EC 3.1.1.5
   2-hexadec-9-enoyl-sn-glycerol 3-phosphate + H2O => Glycerol 3-phosphate + 2 H+ + Hexadecenoate (n-C16:1)  (cytosol)
   Genes: ECP03022939_RS21090

175. Lysophospholipase L2 (2-acylglycerophosphotidate, n-C18:0), EC 3.1.1.5
   2-octadecanoyl-sn-glycerol 3-phosphate + H2O => Glycerol 3-phosphate + 2 H+ + octadecanoate (n-C18:0)  (cytosol)
   Genes: ECP03022939_RS21090

176. Lysophospholipase L2 (2-acylglycerophosphotidate, n-C18:1), EC 3.1.1.5
   2-octadec-11-enoyl-sn-glycerol 3-phosphate + H2O => Glycerol 3-phosphate + 2 H+ + octadecenoate (n-C18:1)  (cytosol)
   Genes: ECP03022939_RS21090

177. Lysophospholipase L2 (2-acylglycerophosphoethanolamine, n-C12:0), EC 3.1.1.5
   2-Acyl-sn-glycero-3-phosphoethanolamine (n-C12:0) + H2O => laurate + sn-Glycero-3-phosphoethanolamine + H+  (cytosol)
   Genes: ECP03022939_RS21090

178. Lysophospholipase L2 (2-acylglycerophosphoethanolamine, n-C14:0), EC 3.1.1.5
   2-Acyl-sn-glycero-3-phosphoethanolamine (n-C14:0) + H2O => sn-Glycero-3-phosphoethanolamine + H+ + tetradecanoate (n-C14:0)  (cytosol)
   Genes: ECP03022939_RS21090

179. Lysophospholipase L2 (2-acylglycerophosphoethanolamine, n-C14:1), EC 3.1.1.5
   2-Acyl-sn-glycero-3-phosphoethanolamine (n-C14:1) + H2O => sn-Glycero-3-phosphoethanolamine + H+ + tetradecenoate (n-C14:1)  (cytosol)
   Genes: ECP03022939_RS21090

180. Lysophospholipase L2 (2-acylglycerophosphoethanolamine, n-C16:0), EC 3.1.1.5
   2-Acyl-sn-glycero-3-phosphoethanolamine (n-C16:0) + H2O => sn-Glycero-3-phosphoethanolamine + H+ + Hexadecanoate (n-C16:0)  (cytosol)
   Genes: ECP03022939_RS21090

181. Lysophospholipase L2 (2-acylglycerophosphoethanolamine, n-C16:1), EC 3.1.1.5
   2-Acyl-sn-glycero-3-phosphoethanolamine (n-C16:1) + H2O => sn-Glycero-3-phosphoethanolamine + H+ + Hexadecenoate (n-C16:1)  (cytosol)
   Genes: ECP03022939_RS21090

182. Lysophospholipase L2 (2-acylglycerophosphoethanolamine, n-C18:0), EC 3.1.1.5
   2-Acyl-sn-glycero-3-phosphoethanolamine (n-C18:0) + H2O => sn-Glycero-3-phosphoethanolamine + H+ + octadecanoate (n-C18:0)  (cytosol)
   Genes: ECP03022939_RS21090

183. Lysophospholipase L2 (2-acylglycerophosphoethanolamine, n-C18:1), EC 3.1.1.5
   2-Acyl-sn-glycero-3-phosphoethanolamine (n-C18:1) + H2O => sn-Glycero-3-phosphoethanolamine + H+ + octadecenoate (n-C18:1)  (cytosol)
   Genes: ECP03022939_RS21090

184. Lysophospholipase L2 (2-acylglycerophosphoglycerol, n-C12:0), EC 3.1.1.5
   2-Acyl-sn-glycero-3-phosphoglycerol (n-C12:0) + H2O => laurate + Glycerophosphoglycerol + H+  (cytosol)
   Genes: ECP03022939_RS21090

185. Lysophospholipase L2 (2-acylglycerophosphoglycerol, n-C14:0), EC 3.1.1.5
   2-Acyl-sn-glycero-3-phosphoglycerol (n-C14:0) + H2O => Glycerophosphoglycerol + H+ + tetradecanoate (n-C14:0)  (cytosol)
   Genes: ECP03022939_RS21090

186. Lysophospholipase L2 (2-acylglycerophosphoglycerol, n-C14:1), EC 3.1.1.5
   2-Acyl-sn-glycero-3-phosphoglycerol (n-C14:1) + H2O => Glycerophosphoglycerol + H+ + tetradecenoate (n-C14:1)  (cytosol)
   Genes: ECP03022939_RS21090

187. Lysophospholipase L2 (2-acylglycerophosphoglycerol, n-C16:0), EC 3.1.1.5
   2-Acyl-sn-glycero-3-phosphoglycerol (n-C16:0) + H2O => Glycerophosphoglycerol + H+ + Hexadecanoate (n-C16:0)  (cytosol)
   Genes: ECP03022939_RS21090

188. Lysophospholipase L2 (2-acylglycerophosphoglycerol, n-C16:1), EC 3.1.1.5
   2-Acyl-sn-glycero-3-phosphoglycerol (n-C16:1) + H2O => Glycerophosphoglycerol + H+ + Hexadecenoate (n-C16:1)  (cytosol)
   Genes: ECP03022939_RS21090

189. Lysophospholipase L2 (2-acylglycerophosphoglycerol, n-C18:0), EC 3.1.1.5
   2-Acyl-sn-glycero-3-phosphoglycerol (n-C18:0) + H2O => Glycerophosphoglycerol + H+ + octadecanoate (n-C18:0)  (cytosol)
   Genes: ECP03022939_RS21090

190. Lysophospholipase L2 (2-acylglycerophosphoglycerol, n-C18:1), EC 3.1.1.5
   2-Acyl-sn-glycero-3-phosphoglycerol (n-C18:1) + H2O => Glycerophosphoglycerol + H+ + octadecenoate (n-C18:1)  (cytosol)
   Genes: ECP03022939_RS21090

Subsystem: Glycerophospholipid metabolism